Lactobacillus plantarum strain ATCC 8014 (Tjmoutinho/Lactobacillus): Retinol metabolism
Organism: Lactiplantibacillus plantarum
4 reactions and 6 genes.
The model file names no subsystems; reactions are grouped by the subsystem or pathway that their identifiers have in BiGG, VMH, KEGG or MetaCyc, so a group may be only a fragment of its pathway.

- Palmitoyl-CoA + Retinol <-> CoA + Retinol palmitate in the cytosol. Palmitoyl-CoA:retinol O-acyltransferase (EC 2.3.1.76), encoded by 1590_._586_._peg_._2212.
- Retinol + Acyl-CoA <-> CoA + H+ + Retinyl ester in the cytosol. Acyl-CoA:retinol O-acyltransferase (EC 2.3.1.76), encoded by 1590_._586_._peg_._2212.
- NAD + Retinol <-> NADH + H+ + Retinal in the cytosol. Retinol:NAD+ oxidoreductase (EC 1.1.1.1, 1.1.1.105), encoded by 1590_._586_._peg_._1188 or 1590_._586_._peg_._1327 or 1590_._586_._peg_._1872 or 1590_._586_._peg_._288 or 1590_._586_._peg_._2953.
- Palmitoyl-CoA + 11-cis-Retinol <-> CoA + 11-cis-Retinyl palmitate in the cytosol. Palmitoyl-CoA:retinol O-acyltransferase (EC 2.3.1.76), encoded by 1590_._586_._peg_._2212.